Methane metabolism in Listeria monocytogenes serotype 4b str. 02-1103
Subsystem of 1196171.3 (emmamglass/PATHGENN), a genome-scale metabolic model of Listeria monocytogenes serotype 4b str. 02-1103. It holds 7 reactions and 11 genes.
The model file names no subsystems; reactions are grouped by the subsystem or pathway that their identifiers have in BiGG, VMH, KEGG or MetaCyc, so a group may be only a fragment of its pathway.
Identifiers like ciu:G4D55_20120 are KEGG genes, often of other species, which seem to stand in for this genome's matching genes.

1. D-Arabino-Hex-3-Ulose-6-Phosphate Isomerase, EC 5.3.1.27
   D-arabino-6-Phospho-hex-3-ulose <=> D-fructose-6-phosphate  (cytosol)
   Genes: ciu:G4D55_20120 or jeo:JMA_08730

2. Phosphofructokinase, EC 2.7.1.11
   ATP + D-fructose-6-phosphate <=> ADP + H+ + D-fructose-1,6-bisphosphate  (cytosol)
   Genes: lmo:lmo1571

3. Fructose-Bisphosphate Aldolase, Putative, EC 4.1.2.13
   Glycerone-phosphate + Glyceraldehyde3-phosphate <=> D-fructose-1,6-bisphosphate  (cytosol)
   Genes: lmf:LMOf2365_2167 or lmf:LMOf2365_2168 or lmf:LMOf2365_0379

4. Fructose-1,6-Bisphosphatase, Putative / D-Fructose-1,6-Bisphosphate 1-Phosphohydrolase, Putative / Fbpase, Putative, EC 3.1.3.11
   H2O + D-fructose-1,6-bisphosphate <=> Phosphate + D-fructose-6-phosphate  (cytosol)
   Genes: lmf:LMOf2365_0847

5. 5,10-methylenetetrahydromethanopterin:glycine hydroxymethyltransferase, EC 2.1.2.-, 2.1.2.1
   H4MPT + L-Serine <=> 5,10-Methylenetetrahydromethanopterin + H2O + Glycine  (cytosol)
   Genes: rgl:CS053_14505 or lmf:LMOf2365_2512

6. S-FORMYLGLUTATHIONE-HYDROLASE-RXN, EC 3.1.2.12
   S-Formylglutathione + H2O <=> GSH + Formate + H+  (cytosol)
   Genes: oai:OLEAN_C09750

7. (2S)-Lactyl-2-Diphospho-5'-Guanosine:7,8-Didemethyl-8-Hydroxy-5-Deazariboflavin Lactylphosphotransferase, EC 2.7.8.28
   7,8-didemethyl-8-hydroxy-5-deazariboflavin + lactyl-(2)-diphospho-(5')-guanosine => 10-[(2S,3S,4R)-5-{[(1S)-1-carboxylatoethyl phosphonato]oxy}-2,3,4-trihydroxypentyl]-8-hydroxy- 2,4-dioxo-2H,3H,4H,10H-pyrimido[4,5-b]quinolin-3-ide + H+ + GMP  (cytosol)
   Genes: mfv:Mfer_0319

Genes: ciu:G4D55_20120, jeo:JMA_08730, rgl:CS053_14505, lmf:LMOf2365_2512, lmf:LMOf2365_2167, lmf:LMOf2365_2168, lmf:LMOf2365_0379, lmo:lmo1571, oai:OLEAN_C09750, mfv:Mfer_0319, lmf:LMOf2365_0847